Lactobacillus brevis strain 47f (Tjmoutinho/Lactobacillus): Primary bile acid biosynthesis
Organism: Levilactobacillus brevis
8 reactions and 6 genes.
The model file names no subsystems; reactions are grouped by the subsystem or pathway that their identifiers have in BiGG, VMH, KEGG or MetaCyc, so a group may be only a fragment of its pathway.

1. chenodeoxycholoyltaurine amidohydrolase (rxn02796_c), EC 3.5.1.24, 3.5.1.74
   H2O + Taurochenodeoxycholate <-> Taurine + Chenodiol  (cytosol)
   Genes: 1580__SBML_DOT:SBML_DOT__peg_._1190 or 1580__SBML_DOT:SBML_DOT__peg_._1467 or 1580__SBML_DOT:SBML_DOT__peg_._1746 or 1580__SBML_DOT:SBML_DOT__peg_._384

2. Taurocholate amidohydrolase (rxn02015_c), EC 3.5.1.24
   H2O + Taurocholate <-> Taurine + Cholate  (cytosol)
   Genes: 1580__SBML_DOT:SBML_DOT__peg_._1190 or 1580__SBML_DOT:SBML_DOT__peg_._1467 or 1580__SBML_DOT:SBML_DOT__peg_._1746 or 1580__SBML_DOT:SBML_DOT__peg_._384

3. Glycocholate amidohydrolase (rxn04068_c), EC 3.5.1.24
   H2O + Glycocholate <-> Glycine + Cholate  (cytosol)
   Genes: 1580__SBML_DOT:SBML_DOT__peg_._1190 or 1580__SBML_DOT:SBML_DOT__peg_._1467 or 1580__SBML_DOT:SBML_DOT__peg_._1746 or 1580__SBML_DOT:SBML_DOT__peg_._384

4. Glycochenodeoxycholate amidohydrolase (rxn02795_c), EC 3.5.1.24
   H2O + Glycochenodeoxycholate <-> Glycine + Chenodiol  (cytosol)
   Genes: 1580__SBML_DOT:SBML_DOT__peg_._1190 or 1580__SBML_DOT:SBML_DOT__peg_._1467 or 1580__SBML_DOT:SBML_DOT__peg_._1746 or 1580__SBML_DOT:SBML_DOT__peg_._384

5. 3alpha,7alpha,12alpha-trihydroxy-5beta-cholanoyl-CoA:propanoyl-CoA C-acyltransferase (rxn02639_c), EC 2.3.1.176
   Propionyl-CoA + Choloyl-CoA <-> CoA + 3alpha,7alpha,12alpha-Trihydroxy-5beta-24-oxocholestanoyl-CoA  (cytosol)
   Genes: 1580__SBML_DOT:SBML_DOT__peg_._2077

6. 3alpha,7alpha,12alpha,24-tetrahydroxy-5beta-cholestanoyl-CoA:NAD+ oxidoreductase (rxn03289_c), EC 1.1.1.35
   NAD + 3alpha,7alpha,12alpha,24-Tetrahydroxy-5beta-cholestanoyl-CoA <-> NADH + H+ + 3alpha,7alpha,12alpha-Trihydroxy-5beta-24-oxocholestanoyl-CoA  (cytosol)
   Genes: 1580__SBML_DOT:SBML_DOT__peg_._937

7. 3alpha,7alpha,24-trihydroxy-5beta-cholestanoyl-CoA:NAD+ oxidoreductase (rxn03287_c), EC 1.1.1.35
   NAD + 3alpha,7alpha,24-Trihydroxy-5beta-cholestanoyl-CoA <-> NADH + H+ + 3alpha,7alpha-Dihydroxy-5beta-24-oxocholestanoyl-CoA  (cytosol)
   Genes: 1580__SBML_DOT:SBML_DOT__peg_._937

8. Propanoyl-CoA:acetyl-CoA C-acyltransferase (rxn14138_c), EC 2.3.1.176
   Propionyl-CoA + Chenodeoxycholoyl-CoA <-> CoA + 3alpha,7alpha-Dihydroxy-5beta-24-oxocholestanoyl-CoA  (cytosol)
   Genes: 1580__SBML_DOT:SBML_DOT__peg_._2077